Butanoate metabolism in Lactobacillus coleohominis 101-4-CHN
Subsystem of AGORA 1.03 Lactobacillus coleohominis 101-4-CHN, a genome-scale metabolic model of Lactobacillus coleohominis 101-4-CHN. It holds 4 reactions and 2 genes.

- R R 2 3 Butanediol + NAD+ <-> (R)-Acetoin + H+ + NADH in the cytosol. R R butanediol dehydrogenase (EC 1.1.1.4), encoded by g.2455.peg.1659.
- (R)-Acetoin + NAD+ -> Diacetyl + H+ + NADH in the cytosol. acetoin dehydrogenase (EC 1.1.1.303), encoded by g.2455.peg.1659.
- H2O + NAD+ + Succinic semialdehyde <-> 2 H+ + NADH + Succinate in the cytosol. succinate-semialdehyde dehydrogenase (NAD), reversible, encoded by g.2455.peg.10.
- H2O + NADP+ + Succinic semialdehyde <-> 2 H+ + NADPH + Succinate in the cytosol. succinate-semialdehyde dehydrogenase (NADP), reversible, encoded by g.2455.peg.10.